pyrimidine deoxyribonucleotides de novo biosynthesis II in an organism or community that the file does not name
Subsystem of B_longum_NCC2705 (cumbof/muODE), a genome-scale metabolic model of an organism or community that the file does not name. It holds 38 reactions and 6 genes.

reaction | equation | compartment | EC | gene rule | PMID
rxn00076_c0: NAD+ phosphohydrolase | H2O + NAD => 2 H+ + AMP + Nicotinamide ribonucleotide | cytosol | 3.6.1.23, 3.6.1.9 | NC_004307_2_1532 or NC_004307_2_283 | -
rxn00107_c0: ATP:2'-deoxy-5-hydroxymethylcytidine-5'-diphosphate phosphotransferase | ATP + 2'-Deoxy-5-hydroxymethylcytidine-5'-diphosphate <=> ADP + 2'-Deoxy-5-hydroxymethylcytidine-5'-triphosphate | cytosol | 2.7.4.6 | - | -
rxn00108_c0: ATP:5-hydroxymethyldeoxycytidylate phosphotransferase | ADP + 2'-Deoxy-5-hydroxymethylcytidine-5'-diphosphate <=> H+ + ATP + 5-Hydroxymethyldeoxycytidylate | cytosol | 2.7.4.12, 2.7.4.13, 2.7.4.9 | NC_004307_2_1208 | -
rxn00117_c0: ATP:UDP phosphotransferase | ATP + UDP <=> ADP + UTP | cytosol | 2.7.4.6 | - | -
rxn00463_c0: Uridine triphosphate pyrophosphohydrolase | H2O + UTP => 2 H+ + PPi + UMP | cytosol | 3.6.1.23, 3.6.1.9 | NC_004307_2_1532 or NC_004307_2_283 | -
rxn90016_c0: Anaerobic Uridine desoxribonucleotide-triphosphate reductase | H+ + UTP + Formate => CO2 + H2O + dUTP | cytosol | 1.1.98.6 | NC_004307_2_1770 | -
rxn01519_c0: dUTP nucleotidohydrolase | H2O + dUTP => 2 H+ + PPi + dUMP | cytosol | 3.6.1.23, 3.6.1.9 | NC_004307_2_1532 or NC_004307_2_283 | -
rxn01517_c0: ATP:dUMP phosphotransferase | H+ + ATP + dUMP <=> ADP + dUDP | cytosol | 2.7.4.12, 2.7.4.13, 2.7.4.9 | NC_004307_2_1208 | -
rxn01678_c0: ATP:dUDP phosphotransferase | ATP + dUDP <=> ADP + dUTP | cytosol | 2.7.4.6 | - | -
rxn01520_c0: 5,10-Methylenetetrahydrofolate:dUMP C-methyltransferase | 5-10-Methylenetetrahydrofolate + dUMP => Dihydrofolate + dTMP | cytosol | 2.1.1.45 | NC_004307_2_1685 | -
rxn01513_c0: ATP:dTMP phosphotransferase | H+ + ATP + dTMP <=> ADP + dTDP | cytosol | 2.7.4.12, 2.7.4.13, 2.7.4.9 | NC_004307_2_1208 | -
rxn01512_c0: ATP:dTDP phosphotransferase | ATP + dTDP <=> ADP + TTP | cytosol | 2.7.4.6 | - | -
rxn11007_c0: TMDSf | 5-10-Methylenetetrahydrofolate + dUMP + FMNH2 <=> H+ + FMN + Tetrahydrofolate + dTMP | cytosol | 2.1.1.45 | NC_004307_2_1685 | -
rxn00121_c0: FAD nucleotidohydrolase | H2O + FAD => 2 H+ + AMP + FMN | cytosol | 3.6.1.23, 3.6.1.9 | NC_004307_2_1532 or NC_004307_2_283 | -
rxn00212_c0: UDP-glucose glucophosphohydrolase | H2O + UDP-glucose => 2 H+ + UMP + Glucose-1-phosphate | cytosol | 3.6.1.23, 3.6.1.9 | NC_004307_2_1532 or NC_004307_2_283 | -
rxn00237_c0: ATP:GDP phosphotransferase | ATP + GDP <=> ADP + GTP | cytosol | 2.7.4.6 | - | -
rxn00238_c0: ATP:nucleoside-diphosphate phosphotransferase | ATP + NDP <=> ADP + NTP | cytosol | 2.7.4.6 | - | -
rxn00301_c0: GTP diphosphohydrolase (diphosphate-forming) | H2O + GTP => 2 H+ + PPi + GMP | cytosol | 3.6.1.23, 3.6.1.9 | NC_004307_2_1532 or NC_004307_2_283 | -
rxn00359_c0: 3'-phosphoadenylyl-sulfate sulfohydrolase | H2O + 3-phosphoadenylylsulfate => 2 H+ + Adenosine 3-5-bisphosphate + Sulfate | cytosol | 3.6.1.23, 3.6.1.9 | NC_004307_2_1532 or NC_004307_2_283 | -
rxn00409_c0: ATP:CDP phosphotransferase | ATP + CDP <=> ADP + CTP | cytosol | 2.7.4.6 | - | -
rxn90014_c0: Anaerobic Cytosine desoxribonucleotide-triphosphate reductase | H+ + Formate + CTP => CO2 + H2O + dCTP | cytosol | 1.1.98.6 | NC_004307_2_1770 | -
rxn01673_c0: ATP:dCDP phosphotransferase | ATP + dCDP <=> ADP + dCTP | cytosol | 2.7.4.6 | - | -
rxn00515_c0: ATP:IDP phosphotransferase | ATP + IDP <=> ADP + ITP | cytosol | 2.7.4.6 | - | -
rxn00514_c0: Inosine 5'-triphosphate pyrophosphohydrolase | H2O + ITP => 2 H+ + PPi + IMP | cytosol | 3.6.1.23, 3.6.1.9 | NC_004307_2_1532 or NC_004307_2_283 | -
rxn00839_c0: ATP:dADP phosphotransferase | ATP + dADP <=> ADP + dATP | cytosol | 2.7.4.6 | - | -
rxn01962_c0: XTP pyrophosphohydrolase | H2O + XTP => 2 H+ + PPi + XMP | cytosol | 3.6.1.23, 3.6.1.9 | NC_004307_2_1532 or NC_004307_2_283 | -
rxn02154_c0: Deamino-NAD+ nucleotidohydrolase | H2O + Deamido-NAD => 2 H+ + AMP + Nicotinate ribonucleotide | cytosol | 3.6.1.23, 3.6.1.9 | NC_004307_2_1532 or NC_004307_2_283 | -
rxn02176_c0: Dephospho-CoA nucleotidohydrolase | H2O + Dephospho-CoA => 2 H+ + AMP + Phosphopantetheine | cytosol | 3.6.1.23, 3.6.1.9 | NC_004307_2_1532 or NC_004307_2_283 | -
rxn02517_c0: ATP:dIDP phosphotransferase | ATP + dIDP <=> ADP + dITP | cytosol | 2.7.4.6 | - | -
rxn02518_c0: 2'-Deoxyinosine-5'-triphosphate pyrophosphohydrolase | H2O + dITP => 2 H+ + PPi + dIMP | cytosol | 3.6.1.23, 3.6.1.9 | NC_004307_2_1532 or NC_004307_2_283 | -
rxn05763_c0: Dinucleotide nucleotidohydrolase | H2O + Dinucleotide => 2 Mononucleotide | cytosol | 3.6.1.23, 3.6.1.9 | NC_004307_2_1532 or NC_004307_2_283 | -
rxn06630_c0: ATP:deoxynucleoside-phosphate phosphotransferase | ATP + Deoxynucleoside phosphate <=> ADP + Deoxynucleoside diphosphate | cytosol | 2.7.4.12, 2.7.4.13, 2.7.4.9 | NC_004307_2_1208 | -
rxn11771_c0: inosine triphosphate pyrophosphatase | H2O + 6-Thioinosine-5'-triphosphate => H+ + PPi + 6-Thioinosine 5'-monophosphate | cytosol | 3.6.1.23, 3.6.1.9 | NC_004307_2_1532 or NC_004307_2_283 | -
rxn90013_c0: Anaerobic Adenosine desoxribonucleotide-triphosphate reductase | H+ + ATP + Formate => CO2 + H2O + dATP | cytosol | 1.1.98.6 | NC_004307_2_1770 | -
rxn90015_c0: Anaerobic Guanine desoxribonucleotide-triphosphate reductase | H+ + Formate + GTP => CO2 + H2O + dGTP | cytosol | 1.1.98.6 | NC_004307_2_1770 | -
rxn01351_c0: 2'-Deoxyguanosine 5'-triphosphate diphosphohydrolase | H2O + dGTP => 2 H+ + PPi + dGMP | cytosol | 3.6.1.23, 3.6.1.9 | NC_004307_2_1532 or NC_004307_2_283 | -
rxn01509_c0: ATP:(d)GMP phosphotransferase | H+ + ATP + dGMP <=> ADP + dGDP | cytosol | 2.7.4.12, 2.7.4.13, 2.7.4.9 | NC_004307_2_1208 or NC_004307_2_71 | -
rxn01353_c0: ATP:dGDP phosphotransferase | ATP + dGDP <=> ADP + dGTP | cytosol | 2.7.4.6 | - | -